Peptidoglycan biosynthesis in Shewanella oneidensis MR-1
Subsystem of Luo2022 - iLJ1162-genome-scale metabolic network Shewanella oneidensis MR-1 (matthew169169/aivc), a genome-scale metabolic model of Shewanella oneidensis MR-1. It holds 13 reactions and 7 genes.
The model file names no subsystems; reactions are grouped by the subsystem or pathway that their identifiers have in BiGG, VMH, KEGG or MetaCyc, so a group may be only a fragment of its pathway.

1. UDP N acetylmuramoyl L alanyl D glutamate L lysine gamma ligase ADP forming, EC 6.3.2.7
   ATP + L-Lysine + UDP-N-acetylmuramoyl-L-alanyl-D-glutamate -> ADP + Phosphate + H+ + UDP-N-acetylmuramoyl-L-alanyl-D-glutamyl-L-lysine  (cytosol)
   Genes: G_SO_4224

2. Undecaprenyl-diphosphate phosphohydrolase, EC 3.6.1.27
   H2O + Bactoprenyl diphosphate -> Phosphate + 2 H+ + Undecaprenylphosphate  (cytosol)
   Genes: G_SO_4274

3. UDPMurAcoyl L Ala D gamma Glu L Lys D Ala D Ala undecaprenyl phosphate phospho N acetylmuramoyl pentapeptide transferase, EC 2.7.8.13
   Undecaprenylphosphate + UDPMurAc(oyl-L-Ala-D-gamma-Glu-L-Lys-D-Ala-D-Ala) -> UMP + MurAc(oyl-L-Ala-D-gamma-Glu-L-Lys-D-Ala-D-Ala)-diphospho- undecaprenol  (cytosol)
   Genes: G_SO_4222

4. UDPMurAcoyl_L_Ala_D_gamma_Glu_L_Lys_D_Ala_D_Ala_undecaprenyl_phosphate_phospho_N_acetylmuramoyl_pentapeptide_transferase_c0 (reversible), EC 2.7.8.13
   UMP + MurAc(oyl-L-Ala-D-gamma-Glu-L-Lys-D-Ala-D-Ala)-diphospho- undecaprenol -> Undecaprenylphosphate + UDPMurAc(oyl-L-Ala-D-gamma-Glu-L-Lys-D-Ala-D-Ala)  (cytosol)
   Genes: G_SO_4222

5. UDP N acetylmuramoyl L alanyl gamma D glutamyl meso 2 6 diaminopimeloyl D alanyl D alanine undecaprenyl phosphate phospho N acetylmuramoyl pentapeptide transferase, EC 2.7.8.13
   Undecaprenylphosphate + UDP-N-acetylmuramoyl-L-alanyl-D-glutamyl-6-carboxy-L-lysyl-D-alanyl- D-alanine -> UMP + Undecaprenyl-diphospho-N-acetylmuramoyl-L-alanyl-D-glutamyl-meso-2-6-diaminopimeloyl-D-alanyl-D-alanine  (cytosol)
   Genes: G_SO_4222

6. UDP_N_acetylmuramoyl_L_alanyl_gamma_D_glutamyl_meso_2_6_diaminopimeloyl_D_alanyl_D_alanine_undecaprenyl_phosphate_phospho_N_acetylmuramoyl_pentapeptide_transferase_c0 (reversible), EC 2.7.8.13
   UMP + Undecaprenyl-diphospho-N-acetylmuramoyl-L-alanyl-D-glutamyl-meso-2-6-diaminopimeloyl-D-alanyl-D-alanine -> Undecaprenylphosphate + UDP-N-acetylmuramoyl-L-alanyl-D-glutamyl-6-carboxy-L-lysyl-D-alanyl- D-alanine  (cytosol)
   Genes: G_SO_4222

7. UDP N acetyl D glucosamine undecaprenyl diphospho N acetylmuramoyl L alanyl gamma D glutamyl meso 2 6 diaminopimeloyl D alanyl D alanine 4 beta N acetylglucosaminlytransferase, EC 2.4.1.227
   UDP-N-acetylglucosamine + Undecaprenyl-diphospho-N-acetylmuramoyl-L-alanyl-D-glutamyl-meso-2-6-diaminopimeloyl-D-alanyl-D-alanine -> UDP + Undecaprenyl-diphospho-N-acetylmuramoyl--N-acetylglucosamine-L-ala-D-glu-meso-2-6-diaminopimeloyl-D-ala-D-ala  (cytosol)
   Genes: G_SO_4219

8. UDP_N_acetyl_D_glucosamine_undecaprenyl_diphospho_N_acetylmuramoyl_L_alanyl_gamma_D_glutamyl_meso_2_6_diaminopimeloyl_D_alanyl_D_alanine_4_beta_N_acetylglucosaminlytransferase_c0 (reversible), EC 2.4.1.227
   UDP + Undecaprenyl-diphospho-N-acetylmuramoyl--N-acetylglucosamine-L-ala-D-glu-meso-2-6-diaminopimeloyl-D-ala-D-ala -> UDP-N-acetylglucosamine + Undecaprenyl-diphospho-N-acetylmuramoyl-L-alanyl-D-glutamyl-meso-2-6-diaminopimeloyl-D-alanyl-D-alanine  (cytosol)
   Genes: G_SO_4219

9. UDP N acetyl D glucosamine N acetyl alpha D muramyloyl L Ala gamma D Glu L Lys D Ala D Ala diphosphoundecaprenol 4 beta N acetylglucosaminlytransferase, EC 2.4.1.227
   UDP-N-acetylglucosamine + MurAc(oyl-L-Ala-D-gamma-Glu-L-Lys-D-Ala-D-Ala)-diphospho- undecaprenol -> UDP + Undecaprenyl-diphospho-N-acetylmuramoyl-(N-acetylglucosamine)-L-alanyl-gamma-D-glutamyl-L-lysyl-D-alanyl-D-alanine  (cytosol)
   Genes: G_SO_4219

10. Undecaprenyl diphospho N acetylmuramoyl N acetylglucosamine L alanyl gamma D glutamyl L lysyl D alanyl D alanine ammonia ligase ADP forming, EC 6.3.5.-
   ATP + NH3 + Undecaprenyl-diphospho-N-acetylmuramoyl-(N-acetylglucosamine)-L-alanyl-gamma-D-glutamyl-L-lysyl-D-alanyl-D-alanine -> ADP + Phosphate + H+ + Undecaprenyl-diphospho-N-acetylmuramoyl-(N-acetylglucosamine)-L-alanyl-D-isoglutaminyl-L-lysyl-D-alanyl-D-alanine  (cytosol)
   Genes: G_SO_4410

11. UDP_N_acetyl_D_glucosamine_N_acetyl_alpha_D_muramyloyl_L_Ala_gamma_D_Glu_L_Lys_D_Ala_D_Ala_diphosphoundecaprenol_4_beta_N_acetylglucosaminlytransferase_c0 (reversible), EC 2.4.1.227
   UDP + Undecaprenyl-diphospho-N-acetylmuramoyl-(N-acetylglucosamine)-L-alanyl-gamma-D-glutamyl-L-lysyl-D-alanyl-D-alanine -> UDP-N-acetylglucosamine + MurAc(oyl-L-Ala-D-gamma-Glu-L-Lys-D-Ala-D-Ala)-diphospho- undecaprenol  (cytosol)
   Genes: G_SO_4219

12. Undecaprenyl-diphosphate phosphohydrolase, EC 3.6.1.27
   H2O + Bactoprenyl diphosphate -> Phosphate + 2 H+ + Undecaprenylphosphate  (cytosol)
   Genes: G_SO_1293

13. Undecaprenyl-diphosphate phosphohydrolase, EC 3.6.1.27
   H2O + Bactoprenyl diphosphate -> Phosphate + 2 H+ + Undecaprenylphosphate  (cytosol)
   Genes: G_SO_4195

Genes: G_SO_4224, G_SO_4410, G_SO_4219, G_SO_4274, G_SO_1293, G_SO_4195, G_SO_4222